One subsystem of 29522.32 (emmamglass/ProbioticsAndWomensHealth), a genome-scale metabolic model of Brachyspira aalborgi: 3 reactions and 3 genes.
The model file names no subsystems; reactions are grouped by the subsystem or pathway that their identifiers have in BiGG, VMH, KEGG or MetaCyc, so a group may be only a fragment of its pathway.
Gene identifiers with a prefix, such as noa:BKM31_32915, appear to be sequence matches in KEGG and can belong to other species.

1. (R)-Prunasin beta-D-glucohydrolase, EC 3.2.1.118
   H2O + (R)-Prunasin ⇌ Mandelonitrile + ALPHA-D-GLUCOSE  (cytosol)
   Genes: noa:BKM31_32915 or now:GBF35_11770

2. amygdalin beta-glucosidase, EC 3.2.1.117
   (R)-Prunasin + ALPHA-D-GLUCOSE ⇌ (R)-Amygdalin + H2O  (cytosol)
   Genes: noa:BKM31_32915 or now:GBF35_11770

3. (5-Glutamyl)-peptide:amino-acid 5-glutamyltransferase, EC 2.3.2.2
   L-3-Cyanoalanine + L-Glutamate ⇌ gamma-Glutamyl-beta-cyanoalanine + H2O  (cytosol)
   Genes: bpo:BP951000_0264

Genes: noa:BKM31_32915, now:GBF35_11770, bpo:BP951000_0264

Subsystem: Cyanoamino acid metabolism